Pathway: Biosynthesis of cofactors - Xanthomonas euvesicatoria pv. citrumelo F1 (part 1 of 2)
KEGG pathway xax01240
Organism: Xanthomonas euvesicatoria pv. citrumelo F1 (Prokaryotes > Bacteria > other Gammaproteobacteria > Xanthomonas)
The steps and any description are KEGG's general ones. This genome's genes are matched to them by orthology.
Class: Pathway map

Heme biosynthesis, plants and bacteria, glutamate => heme (module M00121, complete in this genome)
1. L-Glutamate => L-Glutamyl-tRNA(Glu). tRNA(Glu) + L-Glutamate + ATP <=> L-Glutamyl-tRNA(Glu) + Diphosphate + AMP (R05578, EC 6.1.1.17). Catalysed by glutamyl-tRNA synthetase: gltX (XACM_2793).
2. L-Glutamyl-tRNA(Glu) => (S)-4-Amino-5-oxopentanoate. L-Glutamyl-tRNA(Glu) + NADPH + H+ <=> (S)-4-Amino-5-oxopentanoate + tRNA(Glu) + NADP+ (R04109, EC 1.2.1.70). Catalysed by glutamyl-tRNA reductase: hemA (XACM_0924).
3. (S)-4-Amino-5-oxopentanoate => 5-Aminolevulinate. 5-Aminolevulinate <=> (S)-4-Amino-5-oxopentanoate (R02272, EC 5.4.3.8). Catalysed by glutamate-1-semialdehyde 2,1-aminomutase: hemL (XACM_3307), hemL (XACM_4116).
4. 5-Aminolevulinate => Porphobilinogen. 2 5-Aminolevulinate <=> Porphobilinogen + 2 H2O (R00036, EC 4.2.1.24). Catalysed by porphobilinogen synthase: hemB (XACM_3908).
5. Porphobilinogen => Hydroxymethylbilane. 4 Porphobilinogen + H2O <=> Hydroxymethylbilane + 4 Ammonia (R00084, EC 2.5.1.61). Catalysed by hydroxymethylbilane synthase: hemC (XACM_0624).
6. Hydroxymethylbilane => Uroporphyrinogen III. Hydroxymethylbilane <=> Uroporphyrinogen III + H2O (R03165, EC 4.2.1.75). Catalysed by uroporphyrinogen-III synthase: hemD (XACM_0201).
7. Uroporphyrinogen III => Coproporphyrinogen III. Uroporphyrinogen III <=> Coproporphyrinogen III + 4 CO2 (R03197, EC 4.1.1.37). Catalysed by uroporphyrinogen decarboxylase: hemE (XACM_2948).
8. Coproporphyrinogen III => Protoporphyrinogen IX. Coproporphyrinogen III + Oxygen <=> Protoporphyrinogen IX + 2 CO2 + 2 H2O (R03220, EC 1.3.3.3). Catalysed by coproporphyrinogen III oxidase: hemF (XACM_3976).
9. Protoporphyrinogen IX => Protoporphyrin. Protoporphyrinogen IX + 3 Acceptor <=> Protoporphyrin + 3 Reduced acceptor (R12605, EC 1.3.99.-). Catalysed by protoporphyrinogen IX oxidase: XACM_1390.
10. Protoporphyrin => Heme. Protoporphyrin + Fe2+ <=> Heme + 2 H+ (R00310, EC 4.98.1.1). Catalysed by protoporphyrin/coproporphyrin ferrochelatase: hemH (XACM_4093).

Cobalamin biosynthesis, cobyrinate a,c-diamide => cobalamin (module M00122, complete in this genome)
1. Cob(II)yrinate a,c diamide => Adenosyl cobyrinate a,c diamide. 2 ATP + 2 Cob(II)yrinate a,c diamide + [Reduced NADPH---hemoprotein reductase] <=> 2 Triphosphate + 2 Adenosyl cobyrinate a,c diamide + [Oxidized NADPH---hemoprotein reductase] (R12184, EC 2.5.1.17). Catalysed by cob(I)alamin adenosyltransferase: XACM_0850; cob(I)alamin adenosyltransferase: cobA (XACM_3105).
2. Adenosyl cobyrinate a,c diamide => Adenosyl cobyrinate hexaamide. Adenosyl cobyrinate a,c diamide + 4 L-Glutamine + 4 ATP + 4 H2O <=> Adenosyl cobyrinate hexaamide + 4 L-Glutamate + 4 Orthophosphate + 4 ADP (R05225, EC 6.3.5.10). Catalysed by adenosylcobyric acid synthase: cobQ (XACM_3103).
3. Adenosyl cobyrinate hexaamide => Adenosyl cobinamide. ATP + Adenosyl cobyrinate hexaamide + (R)-1-Aminopropan-2-ol <=> ADP + Orthophosphate + Adenosyl cobinamide (R07302, EC 6.3.1.10). Catalysed by adenosylcobinamide-phosphate synthase: cobD (XACM_3104).
4. Adenosyl cobinamide => Adenosyl cobinamide phosphate. Adenosyl cobinamide + ATP <=> Adenosyl cobinamide phosphate + ADP (R05221, EC 2.7.1.156). Catalysed by adenosylcobinamide kinase / adenosylcobinamide-phosphate guanylyltransferase: cobU (XACM_3102). Alternatively: Adenosyl cobinamide + GTP <=> Adenosyl cobinamide phosphate + GDP (R06558, EC 2.7.1.156). Catalysed by adenosylcobinamide kinase / adenosylcobinamide-phosphate guanylyltransferase: cobU.
- Alternative to steps 3-4: Adenosyl cobyrinate hexaamide => Adenosyl cobinamide phosphate. Adenosyl cobyrinate hexaamide + D-1-Aminopropan-2-ol O-phosphate + ATP <=> Adenosyl cobinamide phosphate + ADP + Orthophosphate (R06529, EC 6.3.1.10). Catalysed by adenosylcobinamide-phosphate synthase: cobD.
5. Adenosyl cobinamide phosphate => Adenosine-GDP-cobinamide. Adenosyl cobinamide phosphate + GTP <=> Adenosine-GDP-cobinamide + Diphosphate (R05222, EC 2.7.7.62). Catalysed by adenosylcobinamide kinase / adenosylcobinamide-phosphate guanylyltransferase: cobU.
6. New starting compound: Dimethylbenzimidazole => N1-(5-Phospho-alpha-D-ribosyl)-5,6-dimethylbenzimidazole. Nicotinate D-ribonucleotide + Dimethylbenzimidazole <=> Nicotinate + N1-(5-Phospho-alpha-D-ribosyl)-5,6-dimethylbenzimidazole + H+ (R04148, EC 2.4.2.21). Catalysed by nicotinate-nucleotide--dimethylbenzimidazole phosphoribosyltransferase: cobT (XACM_3101).
7. N1-(5-Phospho-alpha-D-ribosyl)-5,6-dimethylbenzimidazole => alpha-Ribazole. N1-(5-Phospho-alpha-D-ribosyl)-5,6-dimethylbenzimidazole + H2O <=> alpha-Ribazole + Orthophosphate (R04594, EC 3.1.3.73). Catalysed by alpha-ribazole phosphatase: XACM_3100.
8. Adenosine-GDP-cobinamide + alpha-Ribazole => Cobamide coenzyme. Cobamide coenzyme + GMP <=> Adenosine-GDP-cobinamide + alpha-Ribazole (R05223, EC 2.7.8.26). Catalysed by adenosylcobinamide-GDP ribazoletransferase: cobS (XACM_3099).

Riboflavin biosynthesis, plants and bacteria, GTP => riboflavin/FMN/FAD (module M00125, complete in this genome)
1. GTP => 2,5-Diamino-6-(5-phospho-D-ribosylamino)pyrimidin-4(3H)-one. GTP + 4 H2O <=> Formate + 2,5-Diamino-6-(5-phospho-D-ribosylamino)pyrimidin-4(3H)-one + 2 Orthophosphate (R00425, EC 3.5.4.25). Catalysed by GTP cyclohydrolase II: XACM_3692; 3,4-dihydroxy 2-butanone 4-phosphate synthase / GTP cyclohydrolase II: ribB (XACM_0745).
2. 2,5-Diamino-6-(5-phospho-D-ribosylamino)pyrimidin-4(3H)-one => 5-Amino-6-(5'-phosphoribosylamino)uracil. 2,5-Diamino-6-(5-phospho-D-ribosylamino)pyrimidin-4(3H)-one + H2O <=> 5-Amino-6-(5'-phosphoribosylamino)uracil + Ammonia (R03459, EC 3.5.4.26). Catalysed by diaminohydroxyphosphoribosylaminopyrimidine deaminase / 5-amino-6-(5-phosphoribosylamino)uracil reductase: ribD (XACM_0742).
3. 5-Amino-6-(5'-phosphoribosylamino)uracil => 5-Amino-6-(5'-phospho-D-ribitylamino)uracil. 5-Amino-6-(5'-phospho-D-ribitylamino)uracil + NADP+ <=> 5-Amino-6-(5'-phosphoribosylamino)uracil + NADPH + H+ (R03458, EC 1.1.1.193). Catalysed by diaminohydroxyphosphoribosylaminopyrimidine deaminase / 5-amino-6-(5-phosphoribosylamino)uracil reductase: ribD.
4. 5-Amino-6-(5'-phospho-D-ribitylamino)uracil => 5-Amino-6-(1-D-ribitylamino)uracil. 5-Amino-6-(5'-phospho-D-ribitylamino)uracil + H2O <=> 5-Amino-6-(1-D-ribitylamino)uracil + Orthophosphate (R07280, EC 3.1.3.104). Catalysed by FMN hydrolase / 5-amino-6-(5-phospho-D-ribitylamino)uracil phosphatase: XACM_3855.
5. New starting compound: D-Ribulose 5-phosphate => L-3,4-Dihydroxybutan-2-one 4-phosphate. D-Ribulose 5-phosphate <=> L-3,4-Dihydroxybutan-2-one 4-phosphate + Formate (R07281, EC 4.1.99.12). Catalysed by 3,4-dihydroxy 2-butanone 4-phosphate synthase / GTP cyclohydrolase II: ribB.
6. 5-Amino-6-(1-D-ribitylamino)uracil + L-3,4-Dihydroxybutan-2-one 4-phosphate => 6,7-Dimethyl-8-(D-ribityl)lumazine. 5-Amino-6-(1-D-ribitylamino)uracil + L-3,4-Dihydroxybutan-2-one 4-phosphate <=> 6,7-Dimethyl-8-(D-ribityl)lumazine + 2 H2O + Orthophosphate (R04457, EC 2.5.1.78). Catalysed by 6,7-dimethyl-8-ribityllumazine synthase: ribH (XACM_0746).
7. 6,7-Dimethyl-8-(D-ribityl)lumazine => Riboflavin. 2 6,7-Dimethyl-8-(D-ribityl)lumazine <=> Riboflavin + 5-Amino-6-(1-D-ribitylamino)uracil (R00066, EC 2.5.1.9). Catalysed by riboflavin synthase: ribE (XACM_0744).
8. Riboflavin => FMN. ATP + Riboflavin <=> ADP + FMN (R00549, EC 2.7.1.26). Catalysed by riboflavin kinase / FMN adenylyltransferase: ribF (XACM_1229).
9. FMN => FAD. ATP + FMN <=> Diphosphate + FAD (R00161, EC 2.7.7.2). Catalysed by riboflavin kinase / FMN adenylyltransferase: ribF.

Siroheme biosynthesis, glutamyl-tRNA => siroheme (module M00846, complete in this genome)
1. L-Glutamyl-tRNA(Glu) => (S)-4-Amino-5-oxopentanoate. Reaction R04109 (hemA), as in step 2 of module M00121.
2. (S)-4-Amino-5-oxopentanoate => 5-Aminolevulinate. Reaction R02272 (hemL), as in step 3 of module M00121.
3. 5-Aminolevulinate => Porphobilinogen. Reaction R00036 (hemB), as in step 4 of module M00121.
4. Porphobilinogen => Hydroxymethylbilane. Reaction R00084 (hemC), as in step 5 of module M00121.
5. Hydroxymethylbilane => Uroporphyrinogen III. Reaction R03165 (hemD), as in step 6 of module M00121.
6. Uroporphyrinogen III => Precorrin 2. 2 S-Adenosyl-L-methionine + Uroporphyrinogen III <=> 2 S-Adenosyl-L-homocysteine + Precorrin 2 (R03194, EC 2.1.1.107). Catalysed by uroporphyrin-III C-methyltransferase / precorrin-2 dehydrogenase / sirohydrochlorin ferrochelatase: cysG (XACM_3229); uroporphyrin-III C-methyltransferase: XACM_2074; uroporphyrin-III C-methyltransferase: XACM_0200.
7. Precorrin 2 => Sirohydrochlorin. Precorrin 2 + NAD+ <=> Sirohydrochlorin + NADH + H+ (R03947, EC 1.3.1.76). Catalysed by uroporphyrin-III C-methyltransferase / precorrin-2 dehydrogenase / sirohydrochlorin ferrochelatase: cysG; precorrin-2 dehydrogenase: XACM_2067.
8. Sirohydrochlorin => Siroheme. Siroheme + 2 H+ <=> Fe2+ + Sirohydrochlorin (R02864, EC 4.99.1.4). Catalysed by uroporphyrin-III C-methyltransferase / precorrin-2 dehydrogenase / sirohydrochlorin ferrochelatase: cysG.

Tetrahydrofolate biosynthesis, GTP => THF (module M00126, complete in this genome)
1. GTP => Formamidopyrimidine nucleoside triphosphate. GTP + H2O <=> Formamidopyrimidine nucleoside triphosphate (R00428, EC 3.5.4.16). Catalysed by GTP cyclohydrolase IA: folE (XACM_4175); GTP cyclohydrolase IB: XACM_1805.
2. Formamidopyrimidine nucleoside triphosphate => 2,5-Diaminopyrimidine nucleoside triphosphate. Formamidopyrimidine nucleoside triphosphate + H2O <=> 2,5-Diaminopyrimidine nucleoside triphosphate + Formate (R05046, EC 3.5.4.16). Catalysed by GTP cyclohydrolase IA: folE; GTP cyclohydrolase IB: XACM_1805.
3. 2,5-Diaminopyrimidine nucleoside triphosphate <=> 2,5-Diamino-6-(5'-triphosphoryl-3',4'-trihydroxy-2'-oxopentyl)-amino-4-oxopyrimidine (R05048, EC 3.5.4.16). Catalysed by GTP cyclohydrolase IA: folE; GTP cyclohydrolase IB: XACM_1805.
4. 2,5-Diamino-6-(5'-triphosphoryl-3',4'-trihydroxy-2'-oxopentyl)-amino-4-oxopyrimidine => 7,8-Dihydroneopterin 3'-triphosphate. 7,8-Dihydroneopterin 3'-triphosphate + H2O <=> 2,5-Diamino-6-(5'-triphosphoryl-3',4'-trihydroxy-2'-oxopentyl)-amino-4-oxopyrimidine (R04639, EC 3.5.4.16). Catalysed by GTP cyclohydrolase IA: folE; GTP cyclohydrolase IB: XACM_1805.
5. 7,8-Dihydroneopterin 3'-triphosphate => Dihydroneopterin phosphate. Reaction R04638. No gene is listed for this step.
6. Dihydroneopterin phosphate => 7,8-Dihydroneopterin. Reaction R04621. No gene is listed for this step.
- Alternative to steps 5-6: 7,8-Dihydroneopterin 3'-triphosphate => 7,8-Dihydroneopterin. 7,8-Dihydroneopterin 3'-triphosphate + 3 H2O <=> 7,8-Dihydroneopterin + 3 Orthophosphate (R04620, EC 3.1.3.1). Catalysed by alkaline phosphatase: phoA (XACM_2700); alkaline phosphatase D: phoD1 (XACM_4039), phoD2 (XACM_4040).
7. 7,8-Dihydroneopterin => 6-(Hydroxymethyl)-7,8-dihydropterin. 7,8-Dihydroneopterin <=> Glycolaldehyde + 6-(Hydroxymethyl)-7,8-dihydropterin (R03504, EC 4.1.2.25). Catalysed by 7,8-dihydroneopterin aldolase/epimerase/oxygenase: folB (XACM_3764).
8. 6-(Hydroxymethyl)-7,8-dihydropterin => 6-Hydroxymethyl-7,8-dihydropterin diphosphate. ATP + 6-(Hydroxymethyl)-7,8-dihydropterin <=> AMP + 6-Hydroxymethyl-7,8-dihydropterin diphosphate (R03503, EC 2.7.6.3). Catalysed by 2-amino-4-hydroxy-6-hydroxymethyldihydropteridine diphosphokinase: folK (XACM_0691), folK (XACM_1808).
9. From the product of step 7: 6-(Hydroxymethyl)-7,8-dihydropterin => Dihydropteroate. 6-(Hydroxymethyl)-7,8-dihydropterin + 4-Aminobenzoate <=> Dihydropteroate + H2O (R03066, EC 2.5.1.15). Catalysed by dihydropteroate synthase: folP (XACM_1754).
10. From the product of step 8: 6-Hydroxymethyl-7,8-dihydropterin diphosphate => Dihydropteroate. 6-Hydroxymethyl-7,8-dihydropterin diphosphate + 4-Aminobenzoate <=> Diphosphate + Dihydropteroate (R03067, EC 2.5.1.15). Catalysed by dihydropteroate synthase: folP.
11. Dihydropteroate => Dihydrofolate. ATP + Dihydropteroate + L-Glutamate <=> ADP + Orthophosphate + Dihydrofolate (R02237, EC 6.3.2.12, 6.3.2.17). Catalysed by dihydrofolate synthase / folylpolyglutamate synthase: folC (XACM_1010).
12. Dihydrofolate <=> Tetrahydrofolate. Tetrahydrofolate + NAD+ <=> Dihydrofolate + NADH + H+ (R00936, EC 1.5.1.3). Catalysed by dihydrofolate reductase: folA (XACM_0842). Alternatively: Tetrahydrofolate + NADP+ <=> Dihydrofolate + NADPH + H+ (R00939, EC 1.5.1.3). Catalysed by dihydrofolate reductase: folA.

Pyrimidine ribonucleotide biosynthesis, UMP => UDP/UTP,CDP/CTP (module M00052, complete in this genome)
1. UMP <=> UDP. ATP + UMP <=> ADP + UDP (R00158, EC 2.7.4.22). Catalysed by uridylate kinase: pyrH (XACM_1407).
2. UDP <=> UTP. ATP + UDP <=> ADP + UTP (R00156, EC 2.7.4.6). Catalysed by nucleoside-diphosphate kinase: ndk (XACM_2042).
3. UTP => CTP. ATP + UTP + Ammonia <=> ADP + Orthophosphate + CTP (R00571, EC 6.3.4.2). Catalysed by CTP synthase: pyrG (XACM_1737). Alternatively: ATP + UTP + L-Glutamine + H2O <=> ADP + Orthophosphate + CTP + L-Glutamate (R00573, EC 6.3.4.2). Catalysed by CTP synthase: pyrG.
4. CTP <=> CDP. ATP + CDP <=> ADP + CTP (R00570, EC 2.7.4.6). Catalysed by nucleoside-diphosphate kinase: ndk.

Pantothenate biosynthesis, valine/L-aspartate => pantothenate (module M00119, complete in this genome)
1. L-Valine <=> 3-Methyl-2-oxobutanoic acid. L-Valine + 2-Oxoglutarate <=> 3-Methyl-2-oxobutanoic acid + L-Glutamate (R01214, EC 2.6.1.42). Catalysed by branched-chain amino acid aminotransferase: ilvE (XACM_0906).
2. 3-Methyl-2-oxobutanoic acid => 2-Dehydropantoate. 5,10-Methylenetetrahydrofolate + 3-Methyl-2-oxobutanoic acid + H2O <=> Tetrahydrofolate + 2-Dehydropantoate (R01226, EC 2.1.2.11). Catalysed by 3-methyl-2-oxobutanoate hydroxymethyltransferase: panB (XACM_1809).
3. 2-Dehydropantoate => (R)-Pantoate. (R)-Pantoate + NADP+ <=> 2-Dehydropantoate + NADPH + H+ (R02472, EC 1.1.1.169). Catalysed by 2-dehydropantoate 2-reductase: XACM_3931.
4. New starting compound: L-Aspartate => beta-Alanine. L-Aspartate <=> beta-Alanine + CO2 (R00489, EC 4.1.1.11). Catalysed by aspartate 1-decarboxylase: panD (XACM_1811).
5. (R)-Pantoate + beta-Alanine => Pantothenate. ATP + (R)-Pantoate + beta-Alanine <=> AMP + Diphosphate + Pantothenate (R02473, EC 6.3.2.1). Catalysed by pantoate--beta-alanine ligase: panC (XACM_1810).

Coenzyme A biosynthesis, pantothenate => CoA (module M00120, complete in this genome)
1. Pantothenate => D-4'-Phosphopantothenate. ATP + Pantothenate <=> ADP + D-4'-Phosphopantothenate (R03018, EC 2.7.1.33). Catalysed by type III pantothenate kinase: XACM_3886.
2. D-4'-Phosphopantothenate => (R)-4'-Phosphopantothenoyl-L-cysteine. CTP + D-4'-Phosphopantothenate + L-Cysteine <=> CMP + Diphosphate + (R)-4'-Phosphopantothenoyl-L-cysteine (R04231, EC 6.3.2.5). Catalysed by phosphopantothenoylcysteine decarboxylase / phosphopantothenate---cysteine ligase: dfp (XACM_3808).
3. (R)-4'-Phosphopantothenoyl-L-cysteine => Pantetheine 4'-phosphate. (R)-4'-Phosphopantothenoyl-L-cysteine <=> Pantetheine 4'-phosphate + CO2 (R03269, EC 4.1.1.36). Catalysed by phosphopantothenoylcysteine decarboxylase / phosphopantothenate---cysteine ligase: dfp.
4. Pantetheine 4'-phosphate => Dephospho-CoA. ATP + Pantetheine 4'-phosphate <=> Diphosphate + Dephospho-CoA (R03035, EC 2.7.7.3). Catalysed by pantetheine-phosphate adenylyltransferase: coaD (XACM_2506).
5. Dephospho-CoA => CoA. ATP + Dephospho-CoA <=> ADP + CoA (R00130, EC 2.7.1.24). Catalysed by dephospho-CoA kinase: coaE (XACM_3141).

Biotin biosynthesis, pimeloyl-ACP/CoA => biotin (module M00123, complete in this genome)
1. Pimeloyl-[acyl-carrier protein] => 8-Amino-7-oxononanoate. Pimeloyl-[acyl-carrier protein] + L-Alanine <=> 8-Amino-7-oxononanoate + Acyl-carrier protein + CO2 (R10124, EC 2.3.1.47). Catalysed by 8-amino-7-oxononanoate synthase: bioF (XACM_0376).
2. New starting compound: Pimeloyl-CoA => 8-Amino-7-oxononanoate. Pimeloyl-CoA + L-Alanine <=> 8-Amino-7-oxononanoate + CoA + CO2 (R03210, EC 2.3.1.47). Catalysed by 8-amino-7-oxononanoate synthase: bioF.
3. 8-Amino-7-oxononanoate => 7,8-Diaminononanoate. S-Adenosyl-L-methionine + 8-Amino-7-oxononanoate <=> S-Adenosyl-4-methylthio-2-oxobutanoate + 7,8-Diaminononanoate (R03231, EC 2.6.1.62). Catalysed by adenosylmethionine---8-amino-7-oxononanoate aminotransferase: XACM_2988.
4. 7,8-Diaminononanoate => Dethiobiotin. ATP + 7,8-Diaminononanoate + CO2 <=> ADP + Orthophosphate + Dethiobiotin (R03182, EC 6.3.3.3). Catalysed by dethiobiotin synthetase: bioD (XACM_3513).
5. Dethiobiotin => Biotin. Dethiobiotin + Sulfur donor + 2 S-Adenosyl-L-methionine + 2 e- + 2 H+ <=> Biotin + 2 L-Methionine + 2 5'-Deoxyadenosine (R01078, EC 2.8.1.6). Catalysed by biotin synthase: bioB (XACM_0377).

Molybdenum cofactor biosynthesis, GTP => molybdenum cofactor (module M00880, complete in this genome)
1. GTP => (8S)-3',8-Cyclo-7,8-dihydroguanosine 5'-triphosphate. GTP + S-Adenosyl-L-methionine + Reduced acceptor <=> (8S)-3',8-Cyclo-7,8-dihydroguanosine 5'-triphosphate + 5'-Deoxyadenosine + L-Methionine + Acceptor (R09394, EC 4.1.99.22). Catalysed by GTP 3',8-cyclase: moaA (XACM_1055).
2. (8S)-3',8-Cyclo-7,8-dihydroguanosine 5'-triphosphate => Precursor Z. (8S)-3',8-Cyclo-7,8-dihydroguanosine 5'-triphosphate + H2O <=> Precursor Z + Diphosphate (R11372, EC 4.6.1.17). Catalysed by cyclic pyranopterin monophosphate synthase: moaC (XACM_1057).
3. Precursor Z => Molybdopterin. Precursor Z + 2 Thiocarboxy-[sulfur-carrier protein] <=> Molybdopterin + 2 Sulfur-carrier protein (R09395, EC 2.8.1.12). Catalysed by molybdopterin synthase catalytic subunit: moaE (XACM_1059).
4. Molybdopterin => Adenylated molybdopterin. ATP + Molybdopterin <=> Diphosphate + Adenylated molybdopterin (R09726, EC 2.7.7.75). Catalysed by molybdopterin adenylyltransferase: moaB (XACM_0921).
5. Adenylated molybdopterin => Molybdoenzyme molybdenum cofactor. Adenylated molybdopterin + Molybdate <=> Molybdoenzyme molybdenum cofactor + AMP + H2O (R09735, EC 2.10.1.1). Catalysed by molybdopterin molybdotransferase: moeA (XACM_2049), moeA2 (XACM_2061).

Adenine ribonucleotide biosynthesis, IMP => ADP,ATP (module M00049, complete in this genome)
1. IMP => N6-(1,2-Dicarboxyethyl)-AMP. GTP + IMP + L-Aspartate <=> GDP + Orthophosphate + N6-(1,2-Dicarboxyethyl)-AMP (R01135, EC 6.3.4.4). Catalysed by adenylosuccinate synthase: purA (XACM_1124).
2. N6-(1,2-Dicarboxyethyl)-AMP => AMP. N6-(1,2-Dicarboxyethyl)-AMP <=> Fumarate + AMP (R01083, EC 4.3.2.2). Catalysed by adenylosuccinate lyase: purB (XACM_1510).
3. AMP => ADP. ATP + AMP <=> 2 ADP (R00127, EC 2.7.4.3). Catalysed by adenylate kinase: adk (XACM_3326).
4. ADP => ATP. ATP + NDP <=> ADP + Nucleoside triphosphate (R00331, EC 2.7.4.6). Catalysed by nucleoside-diphosphate kinase: ndk.

Lipoic acid biosynthesis, plants and bacteria, octanoyl-ACP => dihydrolipoyl-E2/H (module M00881, complete in this genome)
1. Octanoyl-[acp] => [Lipoyl-carrier protein E2]-N6-octanoyl-L-lysine. Octanoyl-[acp] + Lipoyl-carrier protein E2 <=> [Lipoyl-carrier protein E2]-N6-octanoyl-L-lysine + Acyl-carrier protein (R12427, EC 2.3.1.181). Catalysed by lipoyl(octanoyl) transferase: lipB (XACM_0672).
2. [Lipoyl-carrier protein E2]-N6-octanoyl-L-lysine => Enzyme N6-(dihydrolipoyl)lysine. [Lipoyl-carrier protein E2]-N6-octanoyl-L-lysine + [Fe-S] cluster scaffold protein carrying a [4Fe-4S]2+ cluster + 2 S-Adenosyl-L-methionine + 2 Reduced [2Fe-2S] ferredoxin + 8 H+ <=> Enzyme N6-(dihydrolipoyl)lysine + [Fe-S] cluster scaffold protein + 2 Hydrogen sulfide + 4 Fe2+ + 2 L-Methionine + 2 5'-Deoxyadenosine + 2 Oxidized [2Fe-2S] ferredoxin (R12423, EC 2.8.1.8). Catalysed by lipoyl synthase: lipA (XACM_0673).
3. From the substrate of step 1: Octanoyl-[acp] => [Glycine cleavage system H]-N6-octanoyl-L-lysine. Octanoyl-[acp] + Glycine cleavage system H <=> [Glycine cleavage system H]-N6-octanoyl-L-lysine + Acyl-carrier protein (R12428, EC 2.3.1.181). Catalysed by lipoyl(octanoyl) transferase: lipB.
4. [Glycine cleavage system H]-N6-octanoyl-L-lysine => Dihydrolipoylprotein. [Glycine cleavage system H]-N6-octanoyl-L-lysine + [Fe-S] cluster scaffold protein carrying a [4Fe-4S]2+ cluster + 2 S-Adenosyl-L-methionine + 2 Reduced [2Fe-2S] ferredoxin + 8 H+ <=> Dihydrolipoylprotein + [Fe-S] cluster scaffold protein + 2 Hydrogen sulfide + 4 Fe2+ + 2 L-Methionine + 2 5'-Deoxyadenosine + 2 Oxidized [2Fe-2S] ferredoxin (R12424, EC 2.8.1.8). Catalysed by lipoyl synthase: lipA.

Glutathione biosynthesis, glutamate => glutathione (module M00118, complete in this genome)
1. L-Glutamate => gamma-L-Glutamyl-L-cysteine. ATP + L-Glutamate + L-Cysteine <=> ADP + Orthophosphate + gamma-L-Glutamyl-L-cysteine (R00894, EC 6.3.2.2). Catalysed by glutamate---cysteine ligase: gsh1 (XACM_0726).
2. gamma-L-Glutamyl-L-cysteine => Glutathione. ATP + gamma-L-Glutamyl-L-cysteine + Glycine <=> ADP + Orthophosphate + Glutathione (R00497, EC 6.3.2.3). Catalysed by glutathione synthase: gshB (XACM_3022).

Pimeloyl-ACP biosynthesis, BioC-BioH pathway, malonyl-ACP => pimeloyl-ACP (module M00572, partly present)
1. Malonyl-[acyl-carrier protein] => Malonyl-[acp] methyl ester. S-Adenosyl-L-methionine + Malonyl-[acyl-carrier protein] <=> S-Adenosyl-L-homocysteine + Malonyl-[acp] methyl ester (R09543, EC 2.1.1.197). Catalysed by malonyl-CoA O-methyltransferase: bioC (XACM_0372), XACM_1718.
